metacyc_16_0_correct_with_REVERSE (sthiele/pyasp): glycogen degradation I
Organism: an organism or community that the file does not name
6 reactions.
The model file names no subsystems; reactions are grouped by the subsystem or pathway that their identifiers have in BiGG, VMH, KEGG or MetaCyc, so a group may be only a fragment of its pathway.

- a glycogen: C24H42O21 + phosphate: HO4P <=> a limit dextrin: + alpha-D-glucose 1-phosphate: C6H11O9P in the CCO-CYTOSOL. glycogen phosphorylase, no gene assigned.
- a limit dextrin: + H2O: H2O => maltotetraose: C24H42O21 + a debranched limit dextrin: in the CCO-CYTOSOL. RXN0-5146, no gene assigned.
- a debranched limit dextrin: + phosphate: HO4P => alpha-D-glucose 1-phosphate: C6H11O9P in the CCO-CYTOSOL. maltodextrin phosphorylase, no gene assigned.
- maltotetraose: C24H42O21 + phosphate: HO4P <=> maltotriose: C18H32O16 + alpha-D-glucose 1-phosphate: C6H11O9P in the CCO-CYTOSOL. RXN0-5182, no gene assigned.
- maltotriose: C18H32O16 + beta-maltose: C12H22O11 <=> maltotetraose: C24H42O21 + beta-D-glucose: C6H12O6 in the CCO-CYTOSOL. Amylomaltase (maltotriose), no gene assigned.
- maltotriose: C18H32O16 + H2O: H2O => beta-maltose: C12H22O11 + alpha-D-glucose: C6H12O6 in the CCO-CYTOSOL. Maltodextrin glucosidase (maltotriose), no gene assigned.